1280954.3 (emmamglass/ProbioticsAndWomensHealth): Glyoxylate and dicarboxylate metabolism
Organism: Hyphomonas polymorpha PS728
20 reactions and 37 genes.
The model file names no subsystems; reactions are grouped by the subsystem or pathway that their identifiers have in BiGG, VMH, KEGG or MetaCyc, so a group may be only a fragment of its pathway.
Identifiers like hne:HNE_3118 are KEGG genes, often of other species, which seem to stand in for this genome's matching genes.

1. Ethylmalonyl-Coa:Nadp+ Oxidoreductase (Decarboxylating), EC 1.3.1.85
   Ethylmalonyl-CoA + NADP <=> NADPH + CO2 + Crotonyl-CoA  (cytosol)
   Genes: hne:HNE_3118 or app:CAP2UW1_2501

2. (3R)-3-Hydroxybutanoyl-CoA hydro-lyase, EC 4.2.1.55
   (R)-3-Hydroxybutanoyl-CoA <=> H2O + Crotonyl-CoA  (cytosol)
   Genes: hne:HNE_0843

3. (2S)-ethylmalonyl-CoA epimerase, EC 5.1.99.1
   Ethylmalonyl-CoA <=> (2R)-ethylmalonyl-CoA  (cytosol)
   Genes: hne:HNE_3425 or zal:AZF00_08145 or rrd:RradSPS_1257 or hne:HNE_1762

4. (2R)-ethylmalonyl-CoA CoA-carbonylmutase, EC 5.4.99.63
   (2R)-ethylmalonyl-CoA <=> (2S)-Methylsuccinyl-CoA  (cytosol)
   Genes: hne:HNE_3115

5. N,N-Dimethylformamide amidohydrolase, EC 3.5.1.56
   DMF + H2O <=> (CH3)2NH + Formate  (cytosol)
   Genes: aab:A4R43_02690

6. Formyltetrahydrofolate Hydrolase, EC 3.5.1.10
   H2O + 10-Formyltetrahydrofolate <=> Formate + H+ + Tetrahydrofolate  (cytosol)
   Genes: hne:HNE_0787

7. Nad+ Oxidoreductase, EC 1.17.1.9, 1.2.1.2
   NAD + Formate => NADH + CO2  (cytosol)
   Genes: malg:MALG_04755 or colw:A3Q33_18170

8. Aminomethyltransferase, EC 1.4.4.2, 1.8.1.4, 2.1.2.10
   Glycine + NAD + Tetrahydrofolate <=> NADH + CO2 + NH3 + 5-10-Methylenetetrahydrofolate  (cytosol)
   Genes: dsl:Dacsa_3563 or hne:HNE_3262 or hne:HNE_2721 or mmas:MYMAC_006077 or hne:HNE_2720 or hne:HNE_2719 or hne:HNE_1974 or hne:HNE_2722

9. (R)-3-Hydroxybutanoyl-CoA:NADP+ oxidoreductase, EC 1.1.1.36
   (R)-3-Hydroxybutanoyl-CoA + NADP <=> NADPH + H+ + Acetoacetyl-CoA  (cytosol)
   Genes: hne:HNE_3404

10. Phosphoglycolate Phosphatase, Glyoxysomal, EC 3.1.3.18
   2-Phosphoglycolate + H2O => Phosphate + Glycolate  (cytosol)
   Genes: hne:HNE_0704 or gbi:PG2T_11870 or hne:HNE_2245 or luo:HHL09_18700 or hne:HNE_1003 or bme:BMEII0327

11. Glyoxylate Reductase (Nadp+), EC 1.1.1.26, 1.1.1.79
   Glycolate + NADP <=> NADPH + Glyoxalate + H+  (cytosol)
   Genes: arw:MB46_09420

12. L-Erythro-3-Methylmalyl-Coa Glyoxylate-Lyase (Propanoyl-Coa-Forming), EC 4.1.3.24
   Glyoxalate + Propionyl-CoA <=> L-erythro-3-Methylmalyl-CoA  (cytosol)
   Genes: hne:HNE_0078

13. rxn03440, EC 4.2.1.148
   L-erythro-3-Methylmalyl-CoA <=> Mesaconyl-CoA + H2O  (cytosol)
   Genes: vdi:Vdis_0232 or hne:HNE_3531

14. (3S)-3-Carboxy-3-Hydroxypropanoyl-Coa Glyoxylate-Lyase (Acetyl-Coa-Forming), EC 4.1.3.24
   Malyl-CoA <=> Acetyl-CoA + Glyoxalate  (cytosol)
   Genes: hne:HNE_0078

15. 2-Keto-4-Hydroxyglutaric Aldolase, EC 4.1.3.16, 4.1.3.42
   4-Hydroxy-2-oxoglutarate <=> Pyruvate + Glyoxalate  (cytosol)
   Genes: hne:HNE_1187

16. Glycolate dehydrogenase (NAD), EC 1.1.1.26, 1.1.1.29, 1.1.99.14
   NAD + Glycolate <=> NADH + Glyoxalate + H+  (cytosol)
   Genes: hne:HNE_3433

17. ICL, EC 4.1.3.1
   D-threo-Isocitric acid <=> Succinate + Glyoxalate  (cytosol)
   Genes: hne:HNE_1239

18. (S)-2-Hydroxy-Acid Oxidase, EC 1.1.3.15
   O2 + Glycolate => H2O2 + Glyoxalate  (cytosol)
   Genes: brn:D1F64_04250

19. CAT, EC 1.11.1.21, 1.11.1.6
   2 H2O2 => 2 H2O + O2  (cytosol)
   Genes: nov:TQ38_025905

20. Oxalate Decarboxylase, EC 4.1.1.2
   Oxalate + H+ => CO2 + Formate  (cytosol)
   Genes: pbor:BSF38_05629